One subsystem of iCR744 (SophiaSantos/DesignOptimizationMicrobialCommunities), a genome-scale metabolic model of an organism or community that the file does not name: 20 reactions.
The model file names no subsystems; reactions are grouped by the subsystem or pathway that their identifiers have in BiGG, VMH, KEGG or MetaCyc, so a group may be only a fragment of its pathway.

reaction | equation | compartment | EC | gene rule | PMID
Methionyl-tRNA synthetase | atp + trnamet + met-L => amp + ppi + mettrna | cytosol | 6.1.1.10 | - | -
Methionyl-tRNA formyltransferase | 10fthf + mettrna => fmettrna + thf | cytosol | 2.1.2.9 | - | -
Glutaminyl-tRNA synthetase | atp + gln-L + trnagln => amp + ppi + glntrna | cytosol | 6.1.1.18 | - | -
Glycyl-tRNA synthetase | trnagly + atp + gly => amp + ppi + glytrna | cytosol | 6.1.1.14 | - | -
Tryptophanyl-tRNA synthetase | trp-L + atp + trnatrp => amp + ppi + trptrna | cytosol | 6.1.1.2 | - | -
Seryl-tRNA synthetase | atp + ser-L + trnaser => amp + ppi + sertrna | cytosol | 6.1.1.11 | - | -
Prolyl-tRNA synthetase | pro-L + atp + trnapro => amp + ppi + protrna | cytosol | 6.1.1.15 | - | -
Phenylalanyl-tRNA synthetase | atp + phe-L + trnaphe => amp + ppi + phetrna | cytosol | 6.1.1.20 | - | -
Lysyl-tRNA synthetase | trnalys + atp + lys-L => amp + ppi + lystrna | cytosol | 6.1.1.6 | - | -
Threonyl-tRNA synthetase | trnathr + atp + thr-L => amp + ppi + thrtrna | cytosol | 6.1.1.3 | - | -
Alanyl-tRNA synthetase | ala-L + atp + trnaala => amp + ppi + alatrna | cytosol | 6.1.1.7 | - | -
Arginyl-tRNA synthetase | arg-L + trnaarg + atp => amp + ppi + argtrna | cytosol | 6.1.1.19 | - | -
Tyrosyl-tRNA synthetase | tyr-L + atp + trnatyr => amp + ppi + tyrtrna | cytosol | 6.1.1.1 | - | -
Histidyl-tRNA synthetase | trnahis + atp + his-L => amp + ppi + histrna | cytosol | 6.1.1.21 | - | -
Aspartyl-tRNA synthetase | asp-L + atp + trnaasp => amp + ppi + asptrna | cytosol | 6.1.1.12, 6.1.1.23 | - | -
Cysteinyl-tRNA synthetase | cys-L + atp + trnacys => amp + ppi + cystrna | cytosol | 6.1.1.15, 6.1.1.16 | - | -
Asparaginyl-tRNA synthetase | asn-L + atp + trnaasn => amp + ppi + asntrna | cytosol | 6.1.1.22 | - | -
Valyl-tRNA synthetase | trnaval + val-L + atp => amp + ppi + valtrna | cytosol | 6.1.1.9 | - | -
Isoleucyl-tRNA synthetase | trnaile + atp + ile-L => amp + ppi + iletrna | cytosol | 6.1.1.5 | - | -
Leucyl-tRNA synthetase | trnaleu + atp + leu-L => amp + ppi + leutrna | cytosol | 6.1.1.4 | - | -

Subsystem: tRNA charging